Degradation of aromatic compounds - Rickettsia rickettsii Iowa
KEGG pathway rrj01220
Organism: Rickettsia rickettsii Iowa (Prokaryotes > Bacteria > Alphaproteobacteria > Rickettsia)
Projected from a reference pathway through KEGG orthologs, so not all of it need apply to this organism.
Class: Pathway map

[Reactions]
- Phenol => 4-Hydroxybenzoate. 4-Hydroxybenzoate <=> Phenol + CO2 (R01238, EC 4.1.1.61). Catalysed by flavin prenyltransferase: RrIowa_0950.
